Phenylalanine, tyrosine and tryptophan biosynthesis in Mycobacterium leprae (strain TN)
Subsystem of Path2Models BMID000000142004, a genome-scale metabolic model of Mycobacterium leprae (strain TN). It holds 29 reactions and 17 genes.
The model assigns no subsystems; reactions are grouped by the KEGG pathway of their KEGG reaction, so a group may be only a fragment of its pathway. Arrows are two-way because the pipeline did not curate directions.

reaction | equation | compartment | EC | gene rule | PMID
L-serine hydro-lyase [adding 1-C-(indol-3-yl)glycerol 3-phosphate; L-tryptophan and glyceraldehyde-3-phosphate-forming] | H2O + D-glyceraldehyde 3-phosphate + L-tryptophan zwitterion <-> L-serine + (1S,2R)-1-C-(indol-3-yl)glycerol 3-phosphate(2-) | intracellular | 4.2.1.20 | ML1272 or ML1273 | -
(1S,2R)-1-C-(indol-3-yl)glycerol 3-phosphate D-glyceraldehyde-3-phosphate-lyase | indole + D-glyceraldehyde 3-phosphate <-> (1S,2R)-1-C-(indol-3-yl)glycerol 3-phosphate(2-) | intracellular | 4.1.2.8, 4.2.1.20 | ML1273 | -
1-(2-Carboxyphenylamino)-1-deoxy-D-ribulose-5-phosphate carboxy-lyase(cyclizing) | H(+) + 1-(2-carboxylatophenylamino)-1-deoxy-D-ribulose 5-phosphate(3-) <-> CO(2) + H2O + (1S,2R)-1-C-(indol-3-yl)glycerol 3-phosphate(2-) | intracellular | 4.1.1.48 | ML1271 | -
prephenate hydro-lyase (decarboxylating; phenylpyruvate-forming) | H(+) + prephenate <-> CO(2) + H2O + keto-phenylpyruvate | intracellular | 1.3.1.12, 4.2.1.51, 4.2.1.91 | ML0078 | -
L-arogenate hydro-lyase (decarboxylating; L-phenylalanine-forming) | H(+) + L-arogenate(1-) <-> CO(2) + H2O + L-phenylalanine | intracellular | 4.2.1.51, 4.2.1.91 | ML0078 | -
Prephenate:NAD+ oxidoreductase(decarboxylating) | prephenate + NAD(+) <-> NADH(2-) + CO(2) + 3-(4-hydroxyphenyl)pyruvate | intracellular | 1.3.1.12, 1.3.1.43, 1.3.1.52 | ML2472 | -
L-tyrosine:2-oxoglutarate aminotransferase | 2-oxoglutarate + L-tyrosine zwitterion <-> 3-(4-hydroxyphenyl)pyruvate + L-glutamate | intracellular | 2.6.1.1, 2.6.1.5, 2.6.1.57, 2.6.1.9 | ML1258 | -
Prephenate:NADP+ oxidoreductase(decarboxylating) | CO(2) + 3-(4-hydroxyphenyl)pyruvate + NADPH <-> NADP(+) + prephenate | intracellular | 1.3.1.13, 1.3.1.43 | ML2472 | -
Shikimate:NADP+ 3-oxidoreductase | H(+) + NADPH + 3-Dehydroshikimate <-> NADP(+) + shikimate | intracellular | 1.1.1.25, 1.1.1.282 | ML0515 | -
ATP:shikimate 3-phosphotransferase | H(+) + 3-phosphoshikimate + ADP <-> ATP + shikimate | intracellular | 2.7.1.71 | ML0517 | -
Shikimate:pyrroloquinoline-quinone 3-oxidoreductase | 3-Dehydroshikimate + pyrroloquinoline quinol(3-) <-> pyrroloquinoline quinone + shikimate | intracellular | 1.1.5.8, 1.1.99.25 | ML0515 | -
shikimate:NAD+ 3-oxidoreductase | H(+) + NADH(2-) + 3-Dehydroshikimate <-> shikimate + NAD(+) | intracellular | 1.1.1.-, 1.1.1.25, 1.1.1.282 | ML0515 | -
L-phenylalanine:NAD+ oxidoreductase (deaminating) | H2O + NAD(+) + L-phenylalanine <-> H(+) + NADH(2-) + NH4(+) + keto-phenylpyruvate | intracellular | 1.4.1.20, 1.4.1.9 | ML1258 | -
chorismate pyruvate-lyase (amino-accepting; anthranilate-forming) | H(+) + anthranilate + H2O + pyruvate <-> NH4(+) + chorismate(2-) | intracellular | 4.1.3.27 | ML1269 | -
5-O-(1-Carboxyvinyl)-3-phosphoshikimate phosphate-lyase (chorismate-forming) | chorismate(2-) + phosphate <-> 5-O-(1-carboxylatovinyl)-3-phosphonatoshikimate | intracellular | 4.2.3.5 | ML0516 | -
Phosphoenolpyruvate:3-phosphoshikimate 5-O-(1-carboxyvinyl)-transferase | 3-phosphoshikimate + phosphoenolpyruvate <-> 5-O-(1-carboxylatovinyl)-3-phosphonatoshikimate + phosphate | intracellular | 2.5.1.19 | ML0792 | -
Chorismate pyruvate-lyase (amino-accepting) | H(+) + anthranilate + pyruvate + L-glutamate <-> chorismate(2-) + L-glutamine zwitterion | intracellular | 4.1.3.27 | ML1269 | -
Chorismate pyruvatemutase | chorismate(2-) <-> prephenate | intracellular | 5.4.99.5 | ML0151 | -
L-Phenylalanine:oxygen oxidoreductase (deaminating) | H2O + dioxygen + L-phenylalanine <-> NH4(+) + keto-phenylpyruvate + hydrogen peroxide | intracellular | 1.4.3.2 | ML1258 | -
L-Tyrosine:oxygen oxidoreductase (deaminating) | H(+) + H2O + dioxygen + L-tyrosine zwitterion <-> H(+) + NH4(+) + 3-(4-hydroxyphenyl)pyruvate + hydrogen peroxide | intracellular | 1.4.3.2 | ML1258 | -
L-tyrosine:pyruvate aminotransferase | pyruvate + L-tyrosine zwitterion <-> 3-(4-hydroxyphenyl)pyruvate + L-alanine zwitterion | intracellular | 2.6.1.58 | ML1258 | -
L-phenylalanine:pyruvate aminotransferase | pyruvate + L-phenylalanine <-> keto-phenylpyruvate + L-alanine zwitterion | intracellular | 2.6.1.58 | ML1258 | -
L-Phenylalanine:2-oxoglutarate aminotransferase | 2-oxoglutarate + L-phenylalanine <-> keto-phenylpyruvate + L-glutamate | intracellular | 2.6.1.1, 2.6.1.24, 2.6.1.42, 2.6.1.5, 2.6.1.57, 2.6.1.58, 2.6.1.60, 2.6.1.7, 2.6.1.9 | ML1258 | -
L-serine hydro-lyase (adding indole; L-tryptophan-forming) | H2O + L-tryptophan zwitterion <-> indole + L-serine | intracellular | 4.2.1.122, 4.2.1.20 | ML1272 or ML1273 | -
Phosphoenolpyruvate:D-erythrose-4-phosphate C-(1-carboxyvinyl)transferase (phosphate hydrolysing, 2-carboxy-2-oxoethyl-forming) | H2O + D-erythrose 4-phosphate(2-) + phosphoenolpyruvate <-> 7-phospho-2-dehydro-3-deoxy-D-arabino-heptonate + phosphate | intracellular | 2.5.1.54, 4.1.2.15 | ML0896 | -
2-Dehydro-3-deoxy-D-arabino-heptonate 7-phosphate phosphate-lyase (cyclyzing) | (-)-3-dehydroquinate + phosphate <-> 7-phospho-2-dehydro-3-deoxy-D-arabino-heptonate | intracellular | 4.2.3.4, 4.6.1.3 | ML0518 | -
N-(5-Phospho-D-ribosyl)anthranilate:pyrophosphate phosphoribosyl-transferase | anthranilate + 5-phosphoribosyl diphosphate <-> diphosphate(3-) + N-(5-phosphonato-beta-D-ribosyl)anthranilate | intracellular | 2.4.2.18 | ML0883 | -
N-(5-Phospho-beta-D-ribosyl)anthranilate ketol-isomerase | N-(5-phosphonato-beta-D-ribosyl)anthranilate <-> 1-(2-carboxylatophenylamino)-1-deoxy-D-ribulose 5-phosphate(3-) | intracellular | 5.3.1.24 | ML1261 | -
3-Dehydroquinate hydro-lyase | H2O + 3-Dehydroshikimate <-> (-)-3-dehydroquinate | intracellular | 4.2.1.10 | ML0519 | -